Fatty acid biosynthesis in Borrelia afzelii HLJ01
Subsystem of Path2Models BMID000000142692, a genome-scale metabolic model of Borrelia afzelii HLJ01. It holds 1 reaction and 2 genes.
The model assigns no subsystems; reactions are grouped by the KEGG pathway of their KEGG reaction, so a group may be only a fragment of its pathway. Arrows are two-way because the pipeline did not curate directions.

1. Palmitate:CoA ligase (AMP-forming), EC 6.2.1.12, 6.2.1.3
   diphosphate(3-) + AMP + palmitoyl-CoA <-> palmitate + CoA + ATP  (intracellular)
   Genes: BafHLJ01_0142 or BafHLJ01_0649